Cardiolipin Biosynthesis CL(18:1(11Z)/18:1(9Z)/22:6(4Z,7Z,10Z,13Z,16Z,19Z)/22:6(4Z,7Z,10Z,13Z,16Z,19Z)) (SMP0028671, PW029548)

Organism: Homo sapiens
Category: Metabolite Pathway / Metabolic

Summary
Cardiolipin (CL) is an important component of the inner mitochondrial membrane where it constitutes about 20% of the total lipid composition. It is essential for the optimal function of numerous enzymes that are involved in mitochondrial energy metabolism. (Wikipedia) Cardiolipin biosynthesis occurs mainly in the mitochondria, but there also exists an alternative synthesis route for CDP-diacylglycerol that takes place in the endoplasmic reticulum. This second route may supplement this pathway. All membrane-localized enzymes are coloured dark green in the image. First, dihydroxyacetone phosphate (or glycerone phosphate) from glycolysis is used by the cytosolic enzyme glycerol-3-phosphate dehydrogenase [NAD(+)] to synthesize sn-glycerol 3-phosphate. Second, the mitochondrial outer membrane enzyme glycerol-3-phosphate acyltransferase esterifies an acyl-group to the sn-1 position of sn-glycerol 3-phosphate to form 1-acyl-sn-glycerol 3-phosphate (lysophosphatidic acid or LPA). Third, the enzyme 1-acyl-sn-glycerol-3-phosphate acyltransferase converts LPA into phosphatidic acid (PA or 1,2-diacyl-sn-glycerol 3-phosphate) by esterifying an acyl-group to the sn-2 position of the glycerol backbone. PA is then transferred to the inner mitochondrial membrane to continue cardiolipin synthesis. Fourth, magnesium-dependent phosphatidate cytidylyltransferase catalyzes the conversion of PA into CDP-diacylglycerol. Fifth, CDP-diacylglycerol--glycerol-3-phosphate 3-phosphatidyltransferase synthesizes phosphatidylglycerophosphate (PGP). Sixth, phosphatidylglycerophosphatase and protein-tyrosine phosphatase dephosphorylates PGP to form phosphatidylglycerol (PG). Last, cardiolipin synthase catalyzes the synthesis of cardiolipin by transferring a phosphatidyl group from a second CDP-diacylglycerol to PG. It requires a divalent metal cation cofactor.

Reactions and transport
1. NADH + Dihydroxyacetone phosphate + Hydrogen Ion => NAD + Glycerol 3-phosphate; catalyst: Glycerol-3-phosphate dehydrogenase [NAD(+)], cytoplasmic (GPD1)
2. Glycerol 3-phosphate + cis-Vaccenoyl-CoA => Coenzyme A + LPA(18:1(11Z)/0:0); catalyst: Glycerol-3-phosphate acyltransferase 1, mitochondrial (GPAM)
3. Oleoyl-CoA + LPA(18:1(11Z)/0:0) => Coenzyme A + PA(18:1(11Z)/18:1(9Z)); catalyst: 1-acyl-sn-glycerol-3-phosphate acyltransferase epsilon (AGPAT5)
4. Cytidine triphosphate + PA(18:1(11Z)/18:1(9Z)) => CDP-DG(18:1(11Z)/18:1(9Z)) + Pyrophosphate; catalyst: Phosphatidate cytidylyltransferase 2 (CDS2); EC 2.7.7.41
5. CDP-DG(18:1(11Z)/18:1(9Z)) + Glycerol 3-phosphate => Cytidine monophosphate + PGP(18:1(11Z)/18:1(9Z)); catalyst: CDP-diacylglycerol--glycerol-3-phosphate 3-phosphatidyltransferase, mitochondrial (PGS1); EC 2.7.8.5
6. PGP(18:1(11Z)/18:1(9Z)) + Water => PG(18:1(11Z)/18:1(9Z)) + Phosphate; catalyst: Phosphatidylglycerophosphatase and protein-tyrosine phosphatase 1 (PTPMT1)
7. PG(18:1(11Z)/18:1(9Z)) + CDP-DG(22:6(4Z,7Z,10Z,13Z,16Z,19Z)/22:6(4Z,7Z,10Z,13Z,16Z,19Z)) => Cytidine monophosphate + CL(18:1(11Z)/18:1(9Z)/22:6(4Z,7Z,10Z,13Z,16Z,19Z)/22:6(4Z,7Z,10Z,13Z,16Z,19Z)); catalyst: Cardiolipin synthase (CRLS1)

Linked pathways
Glycolysis via Dihydroxyacetone phosphate

Proteins
Phosphatidate cytidylyltransferase 2 (CDS2, O95674); Cardiolipin synthase (CRLS1, Q9UJA2); CDP-diacylglycerol--glycerol-3-phosphate 3-phosphatidyltransferase, mitochondrial (PGS1, Q32NB8); Glycerol-3-phosphate acyltransferase 1, mitochondrial (GPAM, Q9HCL2); Glycerol-3-phosphate dehydrogenase [NAD(+)], cytoplasmic (GPD1, P21695); Phosphatidylglycerophosphatase and protein-tyrosine phosphatase 1 (PTPMT1, Q8WUK0); 1-acyl-sn-glycerol-3-phosphate acyltransferase epsilon (AGPAT5, Q9NUQ2)

Metabolites
CDP-DG(18:1(11Z)/18:1(9Z)); CDP-DG(22:6(4Z,7Z,10Z,13Z,16Z,19Z)/22:6(4Z,7Z,10Z,13Z,16Z,19Z)); CL(18:1(11Z)/18:1(9Z)/22:6(4Z,7Z,10Z,13Z,16Z,19Z)/22:6(4Z,7Z,10Z,13Z,16Z,19Z)); Coenzyme A; Cytidine monophosphate; Cytidine triphosphate; Dihydroxyacetone phosphate; Glycerol 3-phosphate; Hydrogen Ion; LPA(18:1(11Z)/0:0); NAD; NADH; Oleoyl-CoA; PA(18:1(11Z)/18:1(9Z)); PG(18:1(11Z)/18:1(9Z)); PGP(18:1(11Z)/18:1(9Z)); Phosphate; Pyrophosphate; Water; cis-Vaccenoyl-CoA

References
PMID 16678169, PMID 21173190, PMID 22409430, PMID 18238778, PMID 16460752, PMID 24549054, PMID 7772607, PMID 14702039, PMID 17974005